One subsystem of SRR9205876.asm1 (Gibbons-Lab/2021_microbiome_course_data), a genome-scale metabolic model of an organism or community that the file does not name: 16 reactions and 19 genes.
The model file names no subsystems; reactions are grouped by the subsystem or pathway that their identifiers have in BiGG, VMH, KEGG or MetaCyc, so a group may be only a fragment of its pathway.

reaction | equation | compartment | EC | gene rule | PMID
GTP cyclohydrolase II | GTP + 3 H2O → 2 5 Diamino 6 hydroxy 4 5 phosphoribosylamino pyrimidine + Formate + 2 H+ + Diphosphate | cytosol | - | k141_53_144 | -
ATP:GTP 3'-diphosphotransferase | ATP + GTP → AMP + Guanosine 3'-diphosphate 5'-triphosphate + H+ | cytosol | 2.7.6.5 | k141_53_195 | -
Nicotinamide ribonucleotide phosphohydrolase | H2O + NMN → Phosphate + N Ribosylnicotinamide | cytosol | - | k141_47_344 | -
Purine-nucleoside phosphorylase | Phosphate + N Ribosylnicotinamide ⇌ Nicotinamide + Alpha-D-Ribose 1-phosphate + H+ | cytosol | - | k141_53_23 | -
Nucleotide phosphatase | Nicotinate D-ribonucleoside + Phosphate ⇌ Nicotinate + Alpha-D-Ribose 1-phosphate + H+ | cytosol | - | k141_53_23 | -
Pantothenate synthase | Beta-Alanine + ATP + (R)-Pantoate → AMP + (R)-Pantothenate + Diphosphate + H+ | cytosol | - | k141_23_94 | -
Phosphopantothenate-cysteine ligase | D-4'-Phosphopantothenate + CTP + L-Cysteine → N-((R)-4-Phosphopantothenoyl)-L-cysteine + CMP + Diphosphate + H+ | cytosol | - | k141_47_393 | -
Riboflavin synthase | 4-(1-D-Ribitylamino)-5-aminouracil + 3,4-dihydroxy-2-butanone 4-phosphate → 6,7-Dimethyl-8-(1-D-ribityl)lumazine + 2 H2O + Phosphate | cytosol | - | k141_47_307 | -
Staphyloferrin A Mediated Iron Acquisition | Fe2+ + Staphyloferrin A ⇌ Iron bound extracellular staphyloferrin A | extracellular space | - | k141_47_354 | -
Staphyloferrin B Mediated Iron Acquisition | Fe2+ + Staphyloferrin B ⇌ Iron bound extracellular staphyloferrin B | extracellular space | - | k141_47_354 | -
Superoxide dismutase | 2 Superoxide anion + 2 H+ → Hydrogen peroxide + O2 | cytosol | - | k141_47_436 | -
Hydrogen peroxide reductase (thioredoxin) | Hydrogen peroxide + Reduced thioredoxin → 2 H2O + Oxidized thioredoxin | cytosol | 1.11.1.15, 1.11.1.16 | k141_47_121 or k141_53_152 or k141_53_36 or (k141_40_197 and k141_47_121) or (k141_47_121 and k141_53_36) or (k141_53_152 and k141_53_36) or (k141_53_192 and k141_53_36) or (k141_47_120 and k141_47_121 and k141_53_36) | -
Thiamine diphosphokinase | ATP + Thiamin → AMP + Thiamine diphosphate + H+ | cytosol | - | - | -
Glycine-cleavage complex | GcvH N6-(lipoyl)lysine + Glycine + H+ → CO2 + S-Aminomethyldihydrolipoylprotein (gcvH) | cytosol | - | k141_47_342 and k141_47_403 | -
Glycine cleavage complex | S-Aminomethyldihydrolipoylprotein (gcvH) + 5,6,7,8-Tetrahydrofolate → Dihydrolipolprotein (gcvH) + 5,10-Methylenetetrahydrofolate + Ammonium | cytosol | - | k141_27_208 and k141_47_403 | -
Glycine-cleavage complex | Dihydrolipolprotein (gcvH) + NAD+ ⇌ GcvH N6-(lipoyl)lysine + H+ + NADH | cytosol | - | k141_47_403 and k141_53_171 | -

Subsystem: Cofactor and Prosthetic Group Metabolism